KBase model GCF_000400955.1: Lipopolysaccharide biosynthesis
Organism: Spiroplasma syrphidicola EA-1
16 reactions.
The model file names no subsystems; reactions are grouped by the subsystem or pathway that their identifiers have in BiGG, VMH, KEGG or MetaCyc, so a group may be only a fragment of its pathway.

- UDP-N-acetylglucosamine + H+ + HMA -> UDP-3-O-(beta-hydroxymyristoyl)-N-acetylglucosamine + ACP in the cytosol. (R)-3-Hydroxytetradecanoly-[acyl-carrier-protein]:UDP-N-acetyl-glucosamine 3-O-(3-hydroxytetradecanoyl)transferase (EC 2.3.1.129), no gene assigned.
- H2O + UDP-3-O-(beta-hydroxymyristoyl)-N-acetylglucosamine -> Acetate + UDP-3-O-(beta-hydroxymyristoyl)-D-glucosamine in the cytosol. UDP-3-O-[(3R)-3-hydroxymyristoyl]-N-acetylglucosamine amidohydrolase (EC 3.5.1.108), no gene assigned.
- UDP-3-O-(beta-hydroxymyristoyl)-D-glucosamine + HMA -> UDP-2,3-bis(3-hydroxytetradecanoyl)glucosamine + ACP in the cytosol. (3R)-3-hydroxymyristoyl-[acyl-carrier protein]:UDP-3-O-[(3R)-3-hydroxymyristoyl]-alpha-D-glucosamine N-acetyltransferase (EC 2.3.1.191), no gene assigned.
- UDP-2,3-bis(3-hydroxytetradecanoyl)glucosamine + Lipid X -> UDP + Lipid A disaccharide in the cytosol. UDP-2,3-bis(3-hydroxytetradecanoyl)glucosamine:2,3-bis-(3-hydroxytetradecanoyl)-alpha-D-glucosaminyl-1-phosphate 2,3-bis(3-hydroxytetradecanoyl)-glucosaminyltransferase (EC 2.4.1.182), no gene assigned.
- ATP + Lipid A disaccharide -> ADP + H+ + Lipid IV(A) in the cytosol. ATP:2,3,2',3'-tetrakis(3-hydroxytetradecanoyl)-D-glucosaminyl-beta-D-1,6-glucosaminyl-alpha-phosphate 4-O'-phosphotransferase (EC 2.7.1.130), no gene assigned.
- CMP-KDO + Lipid IV(A) -> CMP + H+ + KDO-lipid IV(A) in the cytosol. CMP-3-deoxy-D-manno-oct-2-ulosonate:lipid IVA 3-deoxy-D-manno-oct-2-ulosonate transferase (EC 2.4.99.12), no gene assigned.
- CMP-KDO + KDO-lipid IV(A) -> CMP + H+ + kdo2-lipid iva in the cytosol. CMP-3-deoxy-D-manno-oct-2-ulosonate:(KDO)-lipid IVA 3-deoxy-D-manno-oct-2-ulosonate transferase (EC 2.4.99.13), no gene assigned.
- kdo2-lipid iva + Dodecanoyl-ACP -> Lauroyl-KDO2-lipid IV(A) + ACP in the cytosol. Endotoxin Synthesis (lauroyl transferase) (EC 2.3.1.-, 2.3.1.241), no gene assigned.
- Lauroyl-KDO2-lipid IV(A) + Myristoyl-ACP -> kdo2-lipid a + ACP in the cytosol. Endotoxin Synthesis (myristoyl transferase) (EC 2.3.1.-), no gene assigned.
- H2O + UDP-2,3-bis(3-hydroxytetradecanoyl)glucosamine -> 2 H+ + UMP + Lipid X in the cytosol. UDP-2,3-bis[(3R)-3-hydroxymyristoyl]-alpha-D-glucosamine 2,3-bis[(3R)-3-hydroxymyristoyl]-beta-D-glucosaminyl 1-phosphate phosphohydrolase (EC 3.6.1.54), no gene assigned.
- Sedoheptulose7-phosphate -> D-Glycero-D-manno-heptose7-phosphate in the cytosol. D-glycero-beta-D-manno-heptose-7-phosphate aldose-ketose-isomerase (EC 5.3.1.28), no gene assigned.
- ATP + D-Glycero-D-manno-heptose7-phosphate -> ADP + H+ + D-Glycero-D-manno-heptose1-7-bisphosphate in the cytosol. ATP:D-glycero-beta-D-manno-heptose 7-phosphate 1-phosphotransferase (EC 2.7.1.167), no gene assigned.
- H2O + D-Glycero-D-manno-heptose1-7-bisphosphate -> Phosphate + D-Glycero-D-manno-heptose1-phosphate in the cytosol. D-glycero-beta-D-manno-heptose 1,7-bisphosphate 7-phosphohydrolase (EC 3.1.3.82), no gene assigned.
- ATP + D-Glycero-D-manno-heptose1-phosphate -> PPi + ADP-D-glycero-D-manno-heptose in the cytosol. ATP:D-glycero-beta-D-manno-heptose 1-phosphate adenylyltransferase (EC 2.7.7.70), no gene assigned.
- ADP-D-glycero-D-manno-heptose -> ADP-L-glycero-D-manno-heptose in the cytosol. ADP-D-glycero-D-manno-heptose 6-epimerase (EC 5.1.3.20), no gene assigned.
- CTP + KDO -> PPi + H+ + CMP-KDO in the cytosol. CTP:3-deoxy-D-manno-octulosonate cytidylyltransferase (EC 2.7.7.38), no gene assigned.